Beta-alanine metabolism in Acinetobacter lwoffii NCTC 5866
Subsystem of AGORA2 Acinetobacter lwoffii NCTC 5866, a genome-scale metabolic model of Acinetobacter lwoffii NCTC 5866, version 2.01. It holds 8 reactions and 15 genes.

- Alanopine + H2O + NAD+ ⇌ L-alanine + H+ + NADH + Pyruvate in the cytosol. 2,2-iminodipropanoate:NAD+ oxidoreductase (L-alanine-forming), encoded by metF [WP_004645732.1].
- beta-Alanopine + H2O + NAD+ ⇌ beta-alanine + H+ + NADH + Pyruvate in the cytosol. N-(D-1-carboxyethyl)-beta-alanine:NAD+ oxidoreductase(beta-alanine-forming), encoded by P800_RS10665 or P800_RS14725.
- 3-hydroxypropanoyl-CoA(4-) + H2O → 3-hydroxypropionate + CoA + H+ in the cytosol. 3-Hydroxyisobutyryl-Coenzyme A Hydrolase (EC 3.1.2.4), encoded by P800_RS06670 or P800_RS04760.
- 4-Aminobutanal + H2O + NAD+ → 4-Aminobutanoate + 2 H+ + NADH in the cytosol. Aminobutyraldehyde Dehydrogenase (EC 1.2.1.-, 1.2.1.19, 1.2.1.3), encoded by (P800_RS15430 or WP_034605839.1 or P800_RS06600 or exaC [WP_004647614.1] or P800_RS13175 or exaC [WP_004647791.1]) or (P800_RS10800 or asd [WP_004647391.1]).
- 4-Aminobutanal + H2O + NADP+ ⇌ 4-Aminobutanoate + 2 H+ + NADPH in the cytosol. 4-Aminobutyraldehyde:nad[c]+ oxidoreductase (EC 1.2.1.3), encoded by exaC [WP_004647791.1] or exaC [WP_004647614.1] or P800_RS13175 or WP_034605839.1 or P800_RS15430 or P800_RS06600.
- L-aspartate + H+ → beta-alanine + CO2 in the cytosol. Aspartate 1-Decarboxylase (EC 4.1.1.11, 4.1.1.15), encoded by 981327.3.595.peg.
- beta-Alanyl-CoA ⇌ H+ + Ammonium + acryloyl-CoA(4-) in the cytosol. beta-Alanyl-CoA cmmonia-lyase, encoded by P800_RS11540 or WP_004647304.1.
- beta-Aminopropion aldehyde + H2O + NAD+ → beta-alanine + 2 H+ + NADH in the cytosol. Beta-Aminopropion Aldehyde:NAD+ Oxidoreductase, encoded by P800_RS13175 or exaC [WP_004647614.1] or exaC [WP_004647791.1] or WP_034605839.1 or P800_RS06600 or P800_RS15430.